One subsystem of AGORA 1.03 Selenomonas ruminantium AC2024, a genome-scale metabolic model of Selenomonas ruminantium AC2024: 10 reactions and 1 gene.

1. S-adenosylmethione:2-demthylmenaquinone methyltransferase (menaquinone 8)
   2-Demethylmenaquinone 8 + S-Adenosyl-L-methionine <=> S-Adenosyl-L-homocysteine + H+ + Menaquinone 8  (cytosol)

2. Chorismate pyruvate lyase, EC 4.1.3.40
   chorismate => 4-hydroxybenzoate + pyruvate  (cytosol)

3. Hydroxybenzoate octaprenyltransferase, EC 2.5.1.39
   4-hydroxybenzoate + all-trans-Octaprenyl diphosphate => 3-Octaprenyl-4-hydroxybenzoate + Diphosphate  (cytosol)

4. Octaprenyl-hydroxybenzoate decarboxylase, EC 4.1.1.98
   3-Octaprenyl-4-hydroxybenzoate + H+ => 2-Octaprenylphenol + CO2  (cytosol)
   Genes: g.242786.CDS.53

5. 2-Octaprenylphenol hydroxylase (anaerobic)
   2-Octaprenylphenol + 2 ATP + 3 H2O + NAD+ => 2-Octaprenyl-6-hydroxyphenol + 2 ADP + 3 H+ + NADH + 2 phosphate  (cytosol)

6. 2-octaprenyl-6-hydroxyphenol methylase, EC 2.1.1.222
   2-Octaprenyl-6-hydroxyphenol + S-Adenosyl-L-methionine => 2-Octaprenyl-6-methoxyphenol + S-Adenosyl-L-homocysteine + H+  (cytosol)

7. 2-octaprenyl-6-methoxyphenol hydroxylase (anaerobic)
   2-Octaprenyl-6-methoxyphenol + 2 ATP + 3 H2O + NAD+ => 2-Octaprenyl-6-methoxy-1,4-benzoquinol + 2 ADP + 3 H+ + NADH + 2 phosphate  (cytosol)

8. 2-Octaprenyl-6-methoxy-benzoquinol methylase, EC 2.1.1.201
   2-Octaprenyl-6-methoxy-1,4-benzoquinol + S-Adenosyl-L-methionine => 2-Octaprenyl-3-methyl-6-methoxy- 1,4-benzoquinol + S-Adenosyl-L-homocysteine + H+  (cytosol)

9. 2-Octaprenyl-3-methyl-6-methoxy-1,4-benzoquinol hydroxylase (anaerobic)
   2-Octaprenyl-3-methyl-6-methoxy- 1,4-benzoquinol + 2 ATP + 3 H2O + NAD+ => 2-Octaprenyl-3-methyl-5-hydroxy-6-methoxy-1,4-benzoquinol + 2 ADP + 3 H+ + NADH + 2 phosphate  (cytosol)

10. 3-Dimethylubiquinonol 3-methyltransferase, EC 2.1.1.64
   2-Octaprenyl-3-methyl-5-hydroxy-6-methoxy-1,4-benzoquinol + S-Adenosyl-L-methionine => S-Adenosyl-L-homocysteine + H+ + Ubiquinol-8  (cytosol)

Subsystem: Ubiquinone and other terpenoid-quinone biosynthesis